TBepi2057Balanced (celawson87/reverseEcology): Auxin biosynthesis|Aromatic amino acid degradation
Organism: an organism or community that the file does not name
3 reactions and 1 gene.

1. L-Phenylalanine carboxy-lyase (rxn00497), EC 4.1.1.28, 4.1.1.53
   H+ + L-Phenylalanine -> Phenethylamine + CO2  (cytoplasm)
   Genes: kb|g.250088.CDS.337

2. L-Tyrosine carboxy-lyase (rxn00529), EC 4.1.1.25, 4.1.1.28
   H+ + L-Tyrosine -> CO2 + Tyramine  (cytoplasm)
   Genes: kb|g.250088.CDS.337

3. L-Tryptophan decarboxy-lyase (rxn00484), EC 4.1.1.28
   H+ + L-Tryptophan -> CO2 + Tryptamine  (cytoplasm)
   Genes: kb|g.250088.CDS.337